The Consensus Genome-Scale Metabolic Model of Yeast (hongzhonglu/digital_cell_course): Cysteine and methionine metabolism
Organism: Saccharomyces cerevisiae S288C
19 reactions and 19 genes.

- 5'-S-methyl-5'-thioadenosine + phosphate → adenine + S-methyl-5-thio-alpha-D-ribose 1-phosphate in the cytoplasm. 5'-methylthioadenosine phosphorylase (EC 2.4.2.28), encoded by MEU1. PMID 14506228.
- S-methyl-5-thio-alpha-D-ribose 1-phosphate ⇌ S-methyl-5-thio-D-ribulose 1-phosphate in the cytoplasm. 5-methylthioribose-1-phosphate isomerase, encoded by MRI1. PMID 14506228.
- S-methyl-5-thio-D-ribulose 1-phosphate → 5-(methylsulfanyl)-2,3-dioxopentyl phosphate + H2O in the cytoplasm. 5-methylthio-5-deoxy-D-ribulose 1-phosphate dehydratase, encoded by MDE1. PMID 14506228. MetaNetX ID curated (PR #220)
- 5-(methylsulfanyl)-2,3-dioxopentyl phosphate + 3 H2O → 4-methylthio-2-oxobutanoate + formate + 6 H+ + phosphate in the cytoplasm. 2,3-diketo-5-methylthio-1-phosphopentane degradation reaction (EC 1.13.11.54, 3.1.3.77), encoded by UTR4 and ADI1. PMID 14506228.
- 4-methylthio-2-oxobutanoate + L-glutamate → 2-oxoglutarate + L-methionine in the cytoplasm. 2-keto-4-methylthiobutyrate transamination, encoded by BAT1 or BAT2 or ARO8 or ARO9. PMID 14506228.
- 2-oxobutanoate + L-glutamate ⇌ 2-oxoglutarate + 2-aminobutanoate in the cytoplasm. 2-aminobutanoate:2-oxoglutarate aminotransferase (EC 2.6.1.42), no gene assigned. added after the Biolog update (PR #149); 2-aminobutanoate_N Source
- ATP + H2O + L-methionine → diphosphate + phosphate + S-adenosyl-L-methionine in the cytoplasm. methionine adenosyltransferase (EC 2.5.1.6), encoded by SAM2 or SAM1. PMID 194884.
- H2O + N(alpha)-acetyl-L-methionine ⇌ acetate + L-methionine in the cytoplasm. N-Acyl-Aliphatic-L-Amino Acid Amidohydrolase (EC 3.5.1.14), no gene assigned. added after the Biolog update (PR #149); N(alpha)-acetyl-L-methionine_S Source
- H2O + S-adenosyl-L-homocysteine → adenosine + L-homocysteine in the cytoplasm. adenosylhomocysteinase (EC 3.3.1.1), encoded by SAH1. PMID 15556636.
- 5-methyltetrahydrofolate + L-homocysteine → L-methionine + THF in the cytoplasm. methionine synthase (EC 2.1.1.14), encoded by MET6. PMID 16083849. model.S(601,584) curated (PR #222)
- hydrogen sulfide + O-succinyl-L-homoserine ⇌ L-homocysteine + succinate in the cytoplasm. O4-succinyl-L-homoserine:hydrogen sulfide S-(3-amino-3-carboxypropyl)transferase; O-succinyl-L-homoserine succinate-lyase (adding hydrogen sulfide) (EC 2.5.1.-, 2.5.1.48), encoded by STR2 or HSU1 or YML082W. added after the Biolog update (PR #149); rhea:27826;L-methionine_N Source
- L-cysteine + O-succinyl-L-homoserine ⇌ H+ + L-cystathionine + succinate in the cytoplasm. O-succinylhomoserine lyase (L-cysteine) (EC 4.4.1.1), encoded by HSU1 or YML082W or CYS3. PMID 8511969.
- H2O + L-cystathionine → 2-oxobutanoate + ammonium + L-cysteine in the cytoplasm. cystathionine g-lyase (EC 4.4.1.1), encoded by CYS3. PMID 1577698.
- CoA + H+ + N-acetyl-L-cysteine ⇌ acetyl-CoA + L-cysteine in the cytoplasm. Amino-Acid N-Acetyltransferase, no gene assigned. added after the Biolog update (PR #149); bigg:RE2223M;N-acetyl-L-cysteine_S Source
- acetyl-CoA + L-homoserine → CoA + O-acetyl-L-homoserine in the cytoplasm. homoserine O-trans-acetylase (EC 2.3.1.31), encoded by MET2. PMID 16232856.
- hydrogen sulfide + O-acetyl-L-homoserine → acetate + L-homocysteine in the cytoplasm. O-acetylhomoserine (thiol)-lyase (EC 2.5.1.47, 2.5.1.49), encoded by MET17. PMID 15042590. model.S(601,655) curated (PR #222)
- H2O + O-succinyl-L-homoserine → 2-oxobutanoate + ammonium + H+ + succinate in the cytoplasm. O-Succinyl-L-homoserine succinate-lyase (deaminating; 2-oxobutanoate-forming) (EC 2.5.1.48), encoded by HSU1 or YML082W. added after new annotation (PR #142) | rxnDirection curated (PR #227)
- H2O + 3-sulfino-L-alanine → H+ + L-alanine + sulphite in the cytoplasm. 3-Sulfino-L-alanine 4-carboxy-lyase (EC 3.13.1.-), no gene assigned. added after the Biolog update (PR #149); rhea:28278;3-sulfino-L-alanine_S Source | model.S(601,3735) curated (PR #222)
- H2O + L-cysteate → ammonium + H+ + pyruvate + sulphite in the cytoplasm. L-cysteate bisulfite-lyase (deaminating) (EC 4.4.1.25), no gene assigned. added after the Biolog update (PR #149); rhea:13441;L-cysteate_S Source | model.S(601,3772) curated (PR #222)

Genes: UTR4, ADI1, BAT1, BAT2, ARO8, ARO9, MEU1, MDE1, MRI1, SAH1, CYS3, MET2, SAM2, SAM1, MET6, MET17, HSU1, YML082W, STR2